Cardiolipin Biosynthesis CL(16:0/18:1(11Z)/18:3(6Z,9Z,12Z)/20:1(11Z)) (SMP0081086, PW082102)

Organism: Arabidopsis thaliana
Category: Metabolite Pathway / Metabolic

Description:
Cardiolipin (CL) is an important component of the inner mitochondrial membrane, and it is essential for the optimal function of numerous enzymes that are involved in mitochondrial energy metabolism (Wikipedia). Cardiolipin biosynthesis occurs mainly in the mitochondria. All membrane-localized enzymes are coloured dark green in the image. First, dihydroxyacetone phosphate (or glycerone phosphate) from glycolysis is used by the chloroplastic enzyme glycerol-3-phosphate dehydrogenase [NAD(+)] to synthesize sn-glycerol 3-phosphate. Second, the mitochondrial enzyme glycerol-3-phosphate acyltransferase esterifies an acyl-group to the sn-1 position of sn-glycerol 3-phosphate to form 1-acyl-sn-glycerol 3-phosphate (lysophosphatidic acid or LPA). Third, the enzyme 1-acyl-sn-glycerol-3-phosphate acyltransferase converts LPA into phosphatidic acid (PA or 1,2-diacyl-sn-glycerol 3-phosphate) by esterifying an acyl-group to the sn-2 position of the glycerol backbone. PA is then transferred to the inner mitochondrial membrane to continue cardiolipin synthesis. Fourth, magnesium-dependent phosphatidate cytidylyltransferase catalyzes the conversion of PA into CDP-diacylglycerol. Fifth, CDP-diacylglycerol--glycerol-3-phosphate 3-phosphatidyltransferase synthesizes phosphatidylglycerophosphate (PGP). Sixth, phosphatidylglycerophosphatase and protein-tyrosine phosphatase dephosphorylates PGP to form phosphatidylglycerol (PG). Last, cardiolipin synthase catalyzes the synthesis of cardiolipin by transferring a phosphatidyl group from a second CDP-diacylglycerol to PG. It requires a divalent metal cation cofactor.

Reactions:
1. NADH + Dihydroxyacetone phosphate + Hydrogen Ion => NAD + Glycerol 3-phosphate; enzyme: Glycerol-3-phosphate dehydrogenase [NAD(+)], chloroplastic (DHAPRD)
2. Palmityl-CoA + Glycerol 3-phosphate => Coenzyme A + LPA(16:0/0:0); enzyme: glycerol-3-phosphate acyltransferase 1 (GPAT1)
3. LPA(16:0/0:0) + cis-Vaccenoyl-CoA => Coenzyme A + PA(16:0/18:1(11Z)); enzyme: 1-acyl-sn-glycerol-3-phosphate acyltransferase 3 (LPAT3)
4. Transport: PA(16:0/18:1(11Z)) [Mitochondrial Outer Membrane] => PA(16:0/18:1(11Z)) [Mitochondrial Inner Membrane]
5. Cytidine triphosphate + PA(16:0/18:1(11Z)) => CDP-DG(16:0/18:1(11Z)) + Pyrophosphate; enzyme: Phosphatidate cytidylyltransferase 1 (CDS1); EC 2.7.7.41
6. CDP-DG(16:0/18:1(11Z)) + Glycerol 3-phosphate => Cytidine monophosphate + PGP(16:0/18:1(11Z)); enzyme: CDP-diacylglycerol--glycerol-3-phosphate 3-phosphatidyltransferase 1, chloroplastic (PGP1); EC 2.7.8.5
7. Water + PGP(16:0/18:1(11Z)) => PG(16:0/18:1(11Z)) + Phosphate; enzyme: Putative dual specificity protein phosphatase DSP8 (AT2G35680)
8. CDP-DG(18:3(6Z,9Z,12Z)/20:1(11Z)) + PG(16:0/18:1(11Z)) => CL(16:0/18:1(11Z)/18:3(6Z,9Z,12Z)/20:1(11Z)) + Cytidine monophosphate; enzyme: Cardiolipin synthase (CMP-forming), mitochondrial (CLS)

Linked pathways:
Glycolysis via Dihydroxyacetone phosphate

Proteins:
Cardiolipin synthase (CMP-forming), mitochondrial (CLS, Q93YW7); Phosphatidate cytidylyltransferase 1 (CDS1, O04928); 1-acyl-sn-glycerol-3-phosphate acyltransferase 3 (LPAT3, Q9SYC8); Putative dual specificity protein phosphatase DSP8 (AT2G35680, Q9ZQP1); glycerol-3-phosphate acyltransferase 1 (GPAT1, Q9SHJ5); CDP-diacylglycerol--glycerol-3-phosphate 3-phosphatidyltransferase 1, chloroplastic (PGP1, O80952); Glycerol-3-phosphate dehydrogenase [NAD(+)] 1, chloroplastic (DHAPRD, Q9SCX9)

Metabolites:
CDP-DG(16:0/18:1(11Z)); CDP-DG(18:3(6Z,9Z,12Z)/20:1(11Z)); CL(16:0/18:1(11Z)/18:3(6Z,9Z,12Z)/20:1(11Z)); Coenzyme A; Cytidine monophosphate; Cytidine triphosphate; Dihydroxyacetone phosphate; Glycerol 3-phosphate; Hydrogen Ion; LPA(16:0/0:0); NAD; NADH; PA(16:0/18:1(11Z)); PG(16:0/18:1(11Z)); PGP(16:0/18:1(11Z)); Palmityl-CoA; Phosphate; Pyrophosphate; Water; cis-Vaccenoyl-CoA

References:
PMID 22409430, PMID 22303259, PMID 9628582, PMID 27862469, PMID 14593172, PMID 12897259, PMID 11130712, PMID 14993207, PMID 9085581, PMID 12068104, PMID 10617197